Bile acid metabolism in Escherichia coli KTE98
Subsystem of AGORA2 Escherichia coli KTE98, a genome-scale metabolic model of Escherichia coli KTE98, version 2.01. It holds 6 reactions and 2 genes.

reaction | equation | compartment | EC | gene rule | PMID
7AHSDH: 7-alpha-hydroxysteroid dehydrogenase | Cholate + NAD+ ⇌ 3alpha,12alpha-Dihydroxy-7-oxo-5beta-cholanate + H+ + NADH | cytosol | - | - | -
7AHSDHepp: 7-alpha hydroxysteroid dehydrogenase, NAD+ dependent, cholate specific, periplasmatic | Cholate [periplasm] + NAD+ [cytosol] ⇌ 3alpha,12alpha-Dihydroxy-7-oxo-5beta-cholanate [periplasm] + H+ [cytosol] + NADH [cytosol] | several | - | - | -
CDCA7aHSDHepp: 7-alpha hydroxysteroid dehydrogenase, NAD+ dependent, chenodeoxycholate specific, periplasmatic | chenodeoxycholate [periplasm] + NAD+ [cytosol] ⇌ 7-Dehydrochenodeoxycholate [periplasm] + H+ [cytosol] + NADH [cytosol] | several | - | - | -
GDCABSHepp: Glycodeoxycholate hydrolysis by bile salt hydrolase (EC 3.5.1.24), periplasmatic | Glycodeoxycholic Acid + H2O → deoxycholic acid + Glycine + H+ | periplasm | - | - | -
HC01459OR: rxn03289 | 3alpha,7alpha,12alpha,24-Tetrahydroxy-5beta-cholestanoyl-CoA + NAD+ ⇌ 3alpha,7alpha,12alpha-trihydroxy-24-oxo-5beta-cholestan-26-oyl-CoA(4-) + H+ + NADH | cytosol | - | A1WI_RS10590 or A1WI_RS18670 | -
TDCABSHepp: Taurodeoxycholate hydrolysis by bile salt hydrolase (EC 3.5.1.24), periplasmatic | H2O + Taurodeoxycholic acid → deoxycholic acid + Taurine | periplasm | - | - | -

Genes: A1WI_RS10590, A1WI_RS18670